Pathway: Streptomycin biosynthesis - Taylorella asinigenitalis 14/45
KEGG pathway tat00521
Organism: Taylorella asinigenitalis 14/45 (Prokaryotes > Bacteria > Betaproteobacteria > Taylorella)
Genes are placed on KEGG's reference pathway by orthology. The organism may not use every step.
Class: Metabolism > Biosynthesis of other secondary metabolites

Streptomycin is an aminocyclitol-aminoglycoside antibiotic produced by Streptomyces griseus. Streptomycin consists of aminocyclitol (streptidine), 6-deoxyhexose (streptose), and N-methyl-L-glucosamine moieties, which are formed by independent biosynthetic pathways. All of the moieties are derived from D-glucose. The streptidine moiety is synthesized via myo-inositol, which is then oxidized at C-1 and transaminated to give scyllo-inosamine. After phosphorylation, the compound is transamidinated by arginine. The same procedure is repeated at the C-3 position. The streptose moiety is made from D-glucose via a dTDP-glucose pathway. The exact biosynthetic route for the N-methyl-L-glucosamine moiety is unknown, though the biosynthetic gene cluster have been proposed.

## Reactions
dTDP-glucose => dTDP-4-oxo-6-deoxy-D-glucose. dTDP-glucose <=> dTDP-4-oxo-6-deoxy-D-glucose + H2O (R06513, EC 4.2.1.46). Catalysed by dTDP-glucose 4,6-dehydratase: rfbB (KUM_0969).
dTDP-4-dehydro-beta-L-rhamnose => dTDP-L-rhamnose. dTDP-L-rhamnose + NADP+ <=> dTDP-4-dehydro-beta-L-rhamnose + NADPH + H+ (R02777, EC 1.1.1.133). Catalysed by dTDP-4-dehydrorhamnose reductase: rmlD (KUM_1207).
D-Glucose 1-phosphate <=> D-Glucose 6-phosphate (R08639, EC 5.4.2.2). Catalysed by phosphomannomutase / phosphoglucomutase: KUM_1283.
1D-myo-Inositol 3-phosphate => myo-Inositol. 1D-myo-Inositol 3-phosphate + H2O <=> myo-Inositol + Orthophosphate (R01187, EC 3.1.3.25). Catalysed by myo-inositol-1(or 4)-monophosphatase: ssyA (KUM_0384).
